One subsystem of P2_D9 (Mvgnu/glyclact), a genome-scale metabolic model of an organism or community that the file does not name: 12 reactions and 14 genes.
The model file names no subsystems; reactions are grouped by the subsystem or pathway that their identifiers have in BiGG, VMH, KEGG or MetaCyc, so a group may be only a fragment of its pathway.

- Acetaldehyde + Acetyl-CoA + H+ + Nicotinamide adenine dinucleotide - reduced <=> S-acetoin + Coenzyme A + Nicotinamide adenine dinucleotide in the cytosol. AAAN, no gene assigned.
- (R)-3-Hydroxybutanoate + Nicotinamide adenine dinucleotide <=> Acetoacetate + H+ + Nicotinamide adenine dinucleotide - reduced in the cytosol. 3-HYDROXYBUTYRATE-DEHYDROGENASE-RXN (EC 1.1.1.30), encoded by EIOIGFPH_02439 or EIOIGFPH_03724.
- R R 2 3 Butanediol + Nicotinamide adenine dinucleotide <=> R Acetoin + H+ + Nicotinamide adenine dinucleotide - reduced in the cytosol. R R  butanediol dehydrogenase (EC 1.1.1.4), encoded by EIOIGFPH_00565 or EIOIGFPH_03690.
- R Acetoin + Nicotinamide adenine dinucleotide => Diacetyl + H+ + Nicotinamide adenine dinucleotide - reduced in the cytosol. Acetoin dehydrogenase (EC 1.1.1.303), encoded by EIOIGFPH_00485.
- Diacetyl + Nicotinamide adenine dinucleotide - reduced + H+ => R Acetoin + Nicotinamide adenine dinucleotide in the cytosol. ACTD_1, encoded by EIOIGFPH_02876.
- R Acetoin + Nicotinamide adenine dinucleotide phosphate => Diacetyl + H+ + Nicotinamide adenine dinucleotide phosphate - reduced in the cytosol. Acetoin dehydrogenase, encoded by EIOIGFPH_00485.
- Diacetyl + Nicotinamide adenine dinucleotide - reduced + H+ => S-acetoin + Nicotinamide adenine dinucleotide in the cytosol. SAOR, encoded by EIOIGFPH_02876.
- Butanal + H+ + Nicotinamide adenine dinucleotide - reduced <=> 1-Butanol + Nicotinamide adenine dinucleotide in the cytosol. Butanol synthase (EC 1.1.1.-), encoded by EIOIGFPH_00377 or EIOIGFPH_00934 or EIOIGFPH_01546 or EIOIGFPH_03072.
- Butanal + H+ + Nicotinamide adenine dinucleotide phosphate - reduced => 1-Butanol + Nicotinamide adenine dinucleotide phosphate in the cytosol. Butanol synthase (NADPH) (EC 1.1.1.-, 1.1.1.1, 1.1.1.188, 1.1.1.2, 1.1.1.21), encoded by EIOIGFPH_00491.
- ATP + Butyrate (n-C4:0) <=> ADP + Butanoyl phosphate in the cytosol. Butyrate kinase (EC 2.7.2.7), encoded by EIOIGFPH_00357.
- Butanoyl-CoA + Phosphate <=> Butanoyl phosphate + Coenzyme A in the cytosol. Phosphate butyryltransferase (EC 2.3.1.19), encoded by EIOIGFPH_01284.
- CO2 + H2O <=> H+ + Bicarbonate in the cytosol. HCO3 equilibration reaction (EC 4.2.1.1), encoded by EIOIGFPH_01626 (can also be spontaneous).

Genes: EIOIGFPH_00485, EIOIGFPH_02876, EIOIGFPH_02439, EIOIGFPH_03724, EIOIGFPH_00565, EIOIGFPH_03690, EIOIGFPH_00377, EIOIGFPH_00934, EIOIGFPH_01546, EIOIGFPH_03072, EIOIGFPH_00491, EIOIGFPH_00357, EIOIGFPH_01626, EIOIGFPH_01284

Subsystem: Butanoate metabolism